A KEGG organism pathway
Organism: Chlamydia trachomatis G/11222 (Prokaryotes > Bacteria > Chlamydiota > Chlamydia)
Genes are placed on KEGG's reference pathway by orthology. The organism may not use every step.

Reactions:
- 3-Methyl-2-oxobutanoic acid => L-Valine. L-Valine + H2O + NAD+ <=> 3-Methyl-2-oxobutanoic acid + Ammonia + NADH + H+ (R01434, EC 1.4.1.9). Catalysed by leucine dehydrogenase: G11222_04120.
- (S)-3-Methyl-2-oxopentanoic acid => L-Isoleucine. L-Isoleucine + NAD+ + H2O <=> (S)-3-Methyl-2-oxopentanoic acid + Ammonia + NADH + H+ (R02196, EC 1.4.1.9). Catalysed by leucine dehydrogenase: G11222_04120.
- L-Leucine <=> 4-Methyl-2-oxopentanoate. L-Leucine + H2O + NAD+ <=> 4-Methyl-2-oxopentanoate + Ammonia + NADH + H+ (R01088, EC 1.4.1.9). Catalysed by leucine dehydrogenase: G11222_04120.

This pathway is Valine, leucine and isoleucine biosynthesis - Chlamydia trachomatis G/11222.
KEGG pathway ctq00290
Class: Metabolism > Amino acid metabolism
